One subsystem of AGORA2 Salmonella enterica subsp enterica serovar Newport str CVM 21550, a genome-scale metabolic model of Salmonella enterica subsp enterica serovar Newport str CVM 21550, version 2.01: 20 reactions and 32 genes.

reaction | equation | compartment | EC | gene rule | PMID
3-deoxy-D-arabino-heptulosonate 7-phosphate synthetase | D-Erythrose 4-phosphate + Water + Phosphoenolpyruvate -> 2-Dehydro-3-deoxy-D-arabino-heptonate 7-phosphate + hydrogenphosphate | cytosol | 4.1.2.15 | unknown gene and (SEEN550_RS05485 or SEEN550_RS12695 or SEEN550_RS16000) and unknown gene | -
3-dehydroquinate synthase | 2-Dehydro-3-deoxy-D-arabino-heptonate 7-phosphate -> 3-Dehydroquinate + hydrogenphosphate | cytosol | 4.2.3.4 | WP_000439824.1 or SEEN550_RS00980 | -
3-dehydroquinate dehydratase, irreversible | 3-Dehydroquinate -> 3-Dehydroshikimate + Water | cytosol | 4.2.1.10 | SEEN550_RS12640 | -
shikimate dehydrogenase | 3-Dehydroshikimate + proton + Nicotinamide adenine dinucleotide phosphate - reduced <-> Nicotinamide adenine dinucleotide phosphate + Shikimate | cytosol | 1.1.1.25 | SEEN550_RS01420 or SEEN550_RS12635 or WP_000166711.1 or SEEN550_RS24090 or WP_000451198.1 or WP_000383488.1 | -
shikimate:NAD+ 3-oxidoreductase | Nicotinamide adenine dinucleotide + Shikimate <-> 3-Dehydroshikimate + proton + Nicotinamide adenine dinucleotide - reduced | cytosol | - | WP_000383488.1 | -
shikimate kinase | ATP + Shikimate -> ADP + proton + Shikimate 5-phosphate | cytosol | 2.7.1.71 | 796733.3.1523_1.peg or 796733.3.2391_3.peg | -
3-phosphoshikimate 1-carboxyvinyltransferase | Phosphoenolpyruvate + Shikimate 5-phosphate <-> 5-O-(1-Carboxyvinyl)-3-phosphoshikimate + hydrogenphosphate | cytosol | 2.5.1.19 | 796733.3.3359_6.peg | -
chorismate synthase | 5-O-(1-Carboxyvinyl)-3-phosphoshikimate -> chorismate + hydrogenphosphate | cytosol | 4.2.3.5 | 796733.3.134.peg | -
chorismate mutase | chorismate -> Prephenate | cytosol | 5.4.99.5 | 796733.3.420_10_13.peg or 796733.3.422_10_23.peg | -
L-arogenate aminotransferase | L-Arogenate + 2-Oxoglutarate <-> L-glutamate + Prephenate | cytosol | - | SEEN550_RS02335 or WP_001520281.1 | -
Phenylalanine Transaminase | 2-Oxoglutarate + L-phenylalanine <-> L-glutamate + keto-phenylpyruvate | cytosol | 2.6.1.1, 2.6.1.42, 2.6.1.5, 2.6.1.57, 2.6.1.58, 2.6.1.9 | 796733.3.2740_16.peg or 796733.3.3379_21.peg or 796733.3.4009_21.peg or 796733.3.4563_20.peg or 796733.3.797_21.peg | -
L-arogenate:2-oxoglutarate aminotransferase | L-Arogenate + Oxaloacetate <-> L-aspartate + Prephenate | cytosol | 2.6.1.57 | 796733.3.2740_16.peg or 796733.3.3379_21.peg or 796733.3.4009_21.peg or 796733.3.4563_20.peg or 796733.3.797_21.peg | -
prephenate dehydratase | proton + Prephenate -> Carbon dioxide + Water + keto-phenylpyruvate | cytosol | 4.2.1.51 | 796733.3.420_10_13.peg | -
L-quinate:NADP+ 3-oxidoreductase | Nicotinamide adenine dinucleotide phosphate + Quinate <-> 3-Dehydroquinate + proton + Nicotinamide adenine dinucleotide phosphate - reduced | cytosol | - | WP_000383488.1 | -
Quinate:NAD+ 5-oxidoreductase | Nicotinamide adenine dinucleotide + Quinate <-> 3-Dehydroquinate + proton + Nicotinamide adenine dinucleotide - reduced | cytosol | - | WP_000383488.1 | -
2-hydroxy-6-ketonona-2,4-dienedioic acid hydrolase | Water + 2-Hydroxy-6-oxonona-2,4-diene-1,9-dioate -> proton + 2-Oxopent-4-enoate + Succinate | cytosol | 3.7.1.- | SEEN550_RS08940 or WP_001098927.1 | -
2-hydroxy-6-ketononotrienedioate hydrolase | Water + 2-hydroxy-6-ketononatrienedioate -> Fumarate + proton + 2-Oxopent-4-enoate | cytosol | 3.7.1.14 | SEEN550_RS08940 or WP_001098927.1 | -
L-Phenylalanine Carboxy-Lyase | proton + L-phenylalanine -> Carbon dioxide + 2-phenylethanamine | cytosol | 4.1.1.28, 4.1.1.53 | WP_001005548.1 or SEEN550_RS22575 | -
Phenethylamine Oxidase | Water + O2 + 2-phenylethanamine -> Hydrogen peroxide + Ammonium + phenylacetaldehyde | cytosol | 1.4.3.21, 1.4.3.4, 1.4.3.6 | WP_001094307.1 | -
L-Phenylalanine ammonia-lyase | L-phenylalanine <-> trans-Cinnamate + Ammonium | cytosol | - | WP_001095242.1 or SEEN550_RS15835 | -

Subsystem: Phenylalanine metabolism